Glyoxylate and dicarboxylate metabolism in Lactobacillus sp. UMNPBX1
Subsystem of Lactobacillus sp. UMNPBX1 (Tjmoutinho/Lactobacillus), a genome-scale metabolic model of Lactobacillus sp. UMNPBX1. It holds 5 reactions and 4 genes.
The model file names no subsystems; reactions are grouped by the subsystem or pathway that their identifiers have in BiGG, VMH, KEGG or MetaCyc, so a group may be only a fragment of its pathway.

1. (3R)-3-Hydroxybutanoyl-CoA hydro-lyase (rxn02168_c), EC 4.2.1.55
   (R)-3-Hydroxybutanoyl-CoA <-> H2O + Crotonyl-CoA  (cytosol)
   Genes: 2042046_._3_._peg_._1413

2. Glycolate:NADP+ oxidoreductase (rxn00324_c), EC 1.1.1.26, 1.1.1.79
   NADP + Glycolate <-> NADPH + Glyoxalate + H+  (cytosol)
   Genes: 2042046_._3_._peg_._358 and 2042046_._3_._peg_._358

3. Glycolate:NAD+ oxidoreductase (rxn00512_c), EC 1.1.1.26, 1.1.1.29, 1.1.99.14
   NAD + Glycolate <-> NADH + Glyoxalate + H+  (cytosol)
   Genes: (2042046_._3_._peg_._358 and 2042046_._3_._peg_._358) or 2042046_._3_._peg_._358

4. 4-hydroxy-2-oxoglutarate glyoxylate-lyase (pyruvate-forming) (rxn00328_c), EC 4.1.3.16, 4.1.3.42
   4-Hydroxy-2-oxoglutarate <-> Pyruvate + Glyoxalate  (cytosol)
   Genes: (2042046_._3_._peg_._1662 and 2042046_._3_._peg_._1662) or 2042046_._3_._peg_._1662

5. hydroxypyruvate carboxy-lyase (glycolaldehyde-forming) (rxn01014_c), EC 4.1.1.40
   H+ + Hydroxypyruvate <-> CO2 + Glycolaldehyde  (cytosol)
   Genes: 2042046_._3_._peg_._570